AGORA2 Salmonella enterica subsp enterica serovar Montevideo str 29N: Tryptophan metabolism
Organism: Salmonella enterica subsp enterica serovar Montevideo str 29N
16 reactions and 27 genes.

reaction | equation | compartment | EC | gene rule | PMID
5HLTDL: 5-Hydroxy-L-Tryptophan Decarboxy-Lyase | 5-hydroxy-L-tryptophan + H+ → CO2 + Serotonin | cytosol | 4.1.1.28 | WP_001005549.1 or SEEM29N_RS23800 | -
5HXKYNDCL: 5-Hydroxykynurenamine Decarboxy-Lyase | 5-hydroxykynurenine + H+ → 5-Hydroxykynurenamine + CO2 | cytosol | 4.1.1.28 | WP_001005549.1 or SEEM29N_RS23800 | -
ACACT1r: Acetyl Coenzyme A C-Acetyltransferase | 2 Acetyl-CoA ⇌ Acetoacetyl-CoA + CoA | cytosol | 2.3.1.9 | (WP_000438778.1 or SEEM29N_RS39590 or WP_001248116.1 or SEEM29N_RS24475) or (SEEM29N_RS24475 or WP_000665979.1 or SEEM29N_RS26270 or SEEM29N_RS39590) | -
ANS: anthranilate synthase | chorismate + L-glutamine → anthranilate + L-glutamate + H+ + Pyruvate | cytosol | 4.1.3.27 | 763920.3.1768_2_5.peg or 763920.3.1769_1.peg | -
ANPRT: anthranilate phosphoribosyltransferase | anthranilate + 5-Phospho-alpha-D-ribose 1-diphosphate → Diphosphate + N-(5-Phospho-D-ribosyl)anthranilate | cytosol | 2.4.2.18 | 763920.3.1768_2_5.peg | -
PRAI: phosphoribosylanthranilate isomerase | N-(5-Phospho-D-ribosyl)anthranilate ⇌ 1-(2-Carboxyphenylamino)-1-deoxy-D-ribulose 5-phosphate | cytosol | 5.3.1.24 | 763920.3.1767_9_6.peg | -
IGPS: indole-3-glycerol-phosphate synthase | 1-(2-Carboxyphenylamino)-1-deoxy-D-ribulose 5-phosphate + H+ → C-(3-Indolyl)-glycerol 3-phosphate + CO2 + H2O | cytosol | 4.1.1.48 | 763920.3.1767_9_6.peg | -
TRPS1: tryptophan synthase (indoleglycerol phosphate) | C-(3-Indolyl)-glycerol 3-phosphate + L-serine → Glyceraldehyde 3-phosphate + H2O + L-tryptophan | cytosol | 4.2.1.20 | 763920.3.1765_10.peg or 763920.3.1766_11.peg | -
TRPS3r: (1S,2R)-1-C-(indol-3-yl)glycerol 3-phosphate | C-(3-Indolyl)-glycerol 3-phosphate ⇌ Glyceraldehyde 3-phosphate + Indole | cytosol | 4.2.1.20 | (SEEM29N_RS31575 and SEEM29N_RS31570) or SEEM29N_RS34945 | -
TRPS2: tryptophan synthase (indole) | Indole + L-serine → H2O + L-tryptophan | cytosol | 4.2.1.122, 4.2.1.20 | (SEEM29N_RS31575 and SEEM29N_RS31570) or SEEM29N_RS34945 | -
LTDCL: L-Tryptophan Decarboxy-Lyase | H+ + L-tryptophan → CO2 + Tryptamine | cytosol | 4.1.1.28 | WP_001005549.1 or SEEM29N_RS23800 | -
ANS2: anthranilate synthase 2 | chorismate + Ammonium → anthranilate + H2O + H+ + Pyruvate | cytosol | 4.1.3.27 | (SEEM29N_RS31585 and SEEM29N_RS31590) or (SEEM29N_RS34965 or WP_000052223.1) | -
FEDHPNTOR: 5-(2-Formylethyl)-4,6-dihydroxypicolinate: NADP+ Oxidoreductase | 5-(beta-Formylethyl)-4,6-dihydroxypicolinate + H2O + NADP+ ⇌ 5-(beta-Carboxyethyl)-4,6-dihydroxypicolinate + 2 H+ + NADPH | cytosol | - | WP_001289141.1 or SEEM29N_RS36670 or WP_000799939.1 | -
FEDHPOR: 5-(2-Formylethyl)-4,6-dihydroxypicolinate: NAD+ Oxidoreductase | 5-(beta-Formylethyl)-4,6-dihydroxypicolinate + H2O + NAD+ ⇌ 5-(beta-Carboxyethyl)-4,6-dihydroxypicolinate + 2 H+ + NADH | cytosol | - | WP_001289141.1 or WP_000799939.1 or SEEM29N_RS36670 | -
HMR_4227: Catalase | 2 3-hydroxyanthranilate + 4 O2 → Cinnavalininate + 2 Hydrogen peroxide + 4 H+ + 2 superoxide | cytosol | 1.11.1.6 | SEEM29N_RS23745 or WP_000019118.1 or SEEM29N_RS39160 | -
PCLAD: Picolinic Acid Decarboxylase | cis,cis-2-amino-3-(3-oxoprop-1-enyl)but-2-enedioate + H+ → 2-aminomuconate 6-semialdehyde(1-) + CO2 | cytosol | 4.1.1.45 | WP_001265689.1 | -